One subsystem of Genome-scale model of Yarrowia lipolytica W29 (yhong075-sketch/iyali26_gem), a genome-scale metabolic model of Yarrowia lipolytica: 24 reactions and 13 genes.

1. 2-aceto-2-hydroxybutanoate synthase, EC 2.2.1.6
   pyruvate + 2-oxobutanoate -> (S)-2-acetyl-2-hydroxybutanoate + CO2  (mitochondria)
   Genes: YALI1_C00293g or (YALI1_C13355g and YALI1_C00293g)
   Rhea 27654, 27655; KEGG R08648; MetaNetX MNXR151587

2. ketol-acid reductoisomerase (2-aceto-2-hydroxybutanoate), EC 1.1.1.86
   H+_p+1 + (S)-2-acetyl-2-hydroxybutanoate + NADPH -> NADP(+)_C21H28N7O17P3 + (2R,3R)-2,3-dihydroxy-3-methylpentanoate  (mitochondria)
   Genes: YALI1_D03952g
   Rhea 13493, 13494; MetaNetX MNXR145320

3. dihydroxy-acid dehydratase (2,3-dihydroxy-3-methylpentanoate), EC 4.2.1.9
   (2R,3R)-2,3-dihydroxy-3-methylpentanoate -> H2O + (S)-3-methyl-2-oxopentanoate + H+_p+1  (mitochondria)
   Genes: YALI1_C32276g
   MetaNetX MNXR198616

4. isoleucine transaminase, EC 2.6.1.42
   2-oxoglutarate + L-isoleucine <-> L-glutamate + (S)-3-methyl-2-oxopentanoate + H+_p+1  (mitochondria)
   Genes: COBRAProtein36
   Rhea 24801, 24802; KEGG R02199; MetaNetX MNXR198610

5. leucine transaminase, EC 2.6.1.42, 2.6.1.1, 2.6.1.57, 2.6.1.67, 2.6.1.88, 2.6.1.6
   2-oxoglutarate + L-leucine <-> L-glutamate + 4-methyl-2-oxopentanoate  (mitochondria)
   Genes: COBRAProtein36
   Rhea 18321, 18322; KEGG R01090; MetaNetX MNXR192685

6. valine transaminase, mitochondiral, EC 2.6.1.42, 2.6.1.6
   2-oxoglutarate + L-valine <-> L-glutamate + 3-methyl-2-oxobutanoate  (mitochondria)
   Genes: COBRAProtein36
   Rhea 24813, 24814; KEGG R01214; MetaNetX MNXR96230

7. 2-isopropylmalate synthase, EC 2.3.3.13
   H2O + 3-methyl-2-oxobutanoate + acetyl-CoA -> 2-isopropylmalate + CoA  (mitochondria)
   Genes: YALI1_B09592g
   Rhea 21524, 21525; KEGG R01213; MetaNetX MNXR188277

8. 2-oxo-4-methyl-3-carboxypentanoate decarboxylation, EC 1.1.1.85
   (2S)-2-isopropyl-3-oxosuccinate -> CO2 + 4-methyl-2-oxopentanoate  (mitochondria)
   Genes: COBRAProtein36
   MetaNetX MNXR159004

9. 3-isopropylmalate dehydratase, EC 4.2.1.33
   (2R,3S)-3-isopropylmalate <-> H2O + 2-isopropylmaleic acid + 2 H+_p+1  (cytoplasm)
   Genes: YALI1_B02345g
   Rhea 32287, 32288; KEGG R10170; MetaNetX MNXR113536

10. 2-isopropylmalate hydratase, EC 4.2.1.33
   H2O + 2-isopropylmaleic acid + 2 H+_p+1 <-> 2-isopropylmalate  (cytoplasm)
   Genes: YALI1_B02345g
   MetaNetX MNXR195471

11. 3-isopropylmalate dehydrogenase, EC 1.1.1.85
   (2R,3S)-3-isopropylmalate + NAD -> (2S)-2-isopropyl-3-oxosuccinate + NADH  (cytoplasm)
   Genes: COBRAProtein47
   Rhea 10892, 10893; KEGG R04426; MetaNetX MNXR100878

12. 2-oxo-4-methyl-3-carboxypentanoate decarboxylation, EC 1.1.1.85
   (2S)-2-isopropyl-3-oxosuccinate -> 4-methyl-2-oxopentanoate + CO2  (cytoplasm)
   Genes: COBRAProtein36
   MetaNetX MNXR159004 Closed in the default model.

13. acetolactate synthase, EC 1.1.1.86, 2.2.1.6
   2 pyruvate -> H+_p+1 + CO2 + 2-acetyllactic acid  (mitochondria)
   Genes: YALI1_C00293g or (YALI1_C13355g and YALI1_C00293g)
   Rhea 25249, 25250; KEGG R00006, R00226; MetaNetX MNXR146819

14. dihydroxy-acid dehydratase (2,3-dihydroxy-3-methylbutanoate), EC 4.2.1.9
   (R)-2,3-dihydroxy-3-methylbutanoate -> H2O + 3-methyl-2-oxobutanoate  (mitochondria)
   Genes: YALI1_C32276g
   Rhea 20936, 20937; KEGG R01209, R04441; MetaNetX MNXR97358

15. isoleucine transaminase, EC 2.6.1.42
   2-oxoglutarate + L-isoleucine -> L-glutamate + (S)-3-methyl-2-oxopentanoate + H+_p+1  (cytoplasm)
   Genes: COBRAProtein36
   Rhea 24801, 24802; KEGG R02199; MetaNetX MNXR198610 Closed in the default model.

16. isoleucyl-tRNA synthetase, EC 6.1.1.5
   ATP + L-isoleucine + tRNA(Ile) -> AMP + diphosphate + Ile-tRNA(Ile)  (cytoplasm)
   Genes: COBRAProtein454
   MetaNetX MNXR145292

17. isoleucyl-tRNA synthetase, EC 6.1.1.5
   ATP + L-isoleucine + tRNA(Ile), mitchondrial -> AMP + diphosphate + Ile-tRNA(Ile)  (mitochondria)
   Genes: YALI1_C15180g
   MetaNetX MNXR145292

18. leucine transaminase, EC 2.6.1.42, 2.6.1.1, 2.6.1.57, 2.6.1.67, 2.6.1.88, 2.6.1.6
   2-oxoglutarate + L-leucine -> L-glutamate + 4-methyl-2-oxopentanoate  (cytoplasm)
   Genes: COBRAProtein36
   Rhea 18321, 18322; KEGG R01090; MetaNetX MNXR192685 Closed in the default model.

19. leucyl-tRNA synthetase, EC 6.1.1.4
   ATP + L-leucine + tRNA(Leu) -> AMP + diphosphate + Leu-tRNA(Leu)  (cytoplasm)
   Genes: COBRAProtein475
   MetaNetX MNXR145429

20. leucyl-tRNA synthetase, EC 6.1.1.4
   ATP + L-leucine + tRNA(Leu), mitchondrial -> AMP + diphosphate + Leu-tRNA(Leu)  (mitochondria)
   Genes: YALI1_F03527g
   MetaNetX MNXR145429

21. valine transaminase, EC 2.6.1.42, 2.6.1.6
   2-oxoglutarate + L-valine -> L-glutamate + 3-methyl-2-oxobutanoate  (cytoplasm)
   Genes: COBRAProtein36
   Rhea 24813, 24814; KEGG R01214; MetaNetX MNXR96230 Closed in the default model.

22. 2-isopropylmalate synthase, EC 2.3.3.13
   H2O + 3-methyl-2-oxobutanoate + acetyl-CoA -> 2-isopropylmalate + CoA  (cytoplasm)
   Genes: YALI1_B09592g
   Rhea 21524, 21525; KEGG R01213; MetaNetX MNXR188277

23. valyl-tRNA synthetase, EC 6.1.1.9
   ATP + L-valine + tRNA(Val) -> AMP + diphosphate + Val-tRNA(Val)  (cytoplasm)
   Genes: YALI1_F26873g
   MetaNetX MNXR146736

24. valyl-tRNA synthetase, EC 6.1.1.9
   ATP + L-valine + tRNA(Val), mitchondrial -> AMP + diphosphate + Val-tRNA(Val)  (mitochondria)
   Genes: YALI1_F26873g
   MetaNetX MNXR146736

Subsystem: Valine, leucine and isoleucine biosynthesis